Organism: Bos taurus

Reactions catalysed
DG(20:0/20:1(11Z)/0:0) + Erucoyl-CoA => TG(20:0/20:1(11Z)/22:1(13Z)) + Coenzyme A
DG(20:0/20:1(11Z)/0:0) + Docosadienoyl-CoA => TG(20:0/20:1(11Z)/22:2(13Z,16Z)) + Coenzyme A
DG(20:0/20:1(11Z)/0:0) + Adrenoyl-CoA => TG(20:0/20:1(11Z)/22:4(7Z,10Z,13Z,16Z)) + Coenzyme A
DG(20:0/20:1(11Z)/0:0) + Osbondoyl-CoA => TG(20:0/20:1(11Z)/22:5(4Z,7Z,10Z,13Z,16Z)) + Coenzyme A
DG(20:0/20:1(11Z)/0:0) + Clupanodonoyl-CoA => TG(20:0/20:1(11Z)/22:5(7Z,10Z,13Z,16Z,19Z)) + Coenzyme A
DG(20:0/20:1(11Z)/0:0) + Docosahexaenoyl-CoA => TG(20:0/20:1(11Z)/22:6(4Z,7Z,10Z,13Z,16Z,19Z)) + Coenzyme A
DG(20:0/20:1(11Z)/0:0) + Tetracosanoyl-CoA   => TG(20:0/20:1(11Z)/24:0) + Coenzyme A
DG(20:0/20:1(11Z)/0:0) + Nervonoyl-CoA => TG(20:0/20:1(11Z)/24:1(15Z)) + Coenzyme A
DG(20:0/20:2(11Z,14Z)/0:0) + Eicosadienoyl-CoA => TG(20:0/20:2(11Z,14Z)/20:2(11Z,14Z)) + Coenzyme A
DG(20:0/20:2(11Z,14Z)/0:0) + Meadoyl-CoA => TG(20:0/20:2(11Z,14Z)/20:3(5Z,8Z,11Z)) + Coenzyme A
DG(20:0/20:2(11Z,14Z)/0:0) + Dihomo-γ-Linolenoyl-CoA => TG(20:0/20:2(11Z,14Z)/20:3(8Z,11Z,14Z)) + Coenzyme A
DG(20:0/20:2(11Z,14Z)/0:0) + Arachidonyl-CoA => TG(20:0/20:2(11Z,14Z)/20:4(5Z,8Z,11Z,14Z)) + Coenzyme A
DG(20:0/20:2(11Z,14Z)/0:0) + Eicosatetraenoyl-CoA => TG(20:0/20:2(11Z,14Z)/20:4(8Z,11Z,14Z,17Z)) + Coenzyme A
DG(20:0/20:2(11Z,14Z)/0:0) + Eicosapentaenoyl-CoA => TG(20:0/20:2(11Z,14Z)/20:5(5Z,8Z,11Z,14Z,17Z)) + Coenzyme A
DG(20:0/20:2(11Z,14Z)/0:0) + Docosanoyl-CoA => TG(20:0/20:2(11Z,14Z)/22:0) + Coenzyme A
DG(20:0/20:2(11Z,14Z)/0:0) + Erucoyl-CoA => TG(20:0/20:2(11Z,14Z)/22:1(13Z)) + Coenzyme A
DG(20:0/20:2(11Z,14Z)/0:0) + Docosadienoyl-CoA => TG(20:0/20:2(11Z,14Z)/22:2(13Z,16Z)) + Coenzyme A
DG(20:0/20:2(11Z,14Z)/0:0) + Adrenoyl-CoA => TG(20:0/20:2(11Z,14Z)/22:4(7Z,10Z,13Z,16Z)) + Coenzyme A
DG(20:0/20:2(11Z,14Z)/0:0) + Osbondoyl-CoA => TG(20:0/20:2(11Z,14Z)/22:5(4Z,7Z,10Z,13Z,16Z)) + Coenzyme A
DG(20:0/20:2(11Z,14Z)/0:0) + Clupanodonoyl-CoA => TG(20:0/20:2(11Z,14Z)/22:5(7Z,10Z,13Z,16Z,19Z)) + Coenzyme A
DG(20:0/20:2(11Z,14Z)/0:0) + Docosahexaenoyl-CoA => TG(20:0/20:2(11Z,14Z)/22:6(4Z,7Z,10Z,13Z,16Z,19Z)) + Coenzyme A
DG(20:0/20:2(11Z,14Z)/0:0) + Tetracosanoyl-CoA   => TG(20:0/20:2(11Z,14Z)/24:0) + Coenzyme A
DG(20:0/20:2(11Z,14Z)/0:0) + Nervonoyl-CoA => TG(20:0/20:2(11Z,14Z)/24:1(15Z)) + Coenzyme A
DG(20:0/20:3(5Z,8Z,11Z)/0:0) + Meadoyl-CoA => TG(20:0/20:3(5Z,8Z,11Z)/20:3(5Z,8Z,11Z)) + Coenzyme A
DG(20:0/20:3(5Z,8Z,11Z)/0:0) + Dihomo-γ-Linolenoyl-CoA => TG(20:0/20:3(5Z,8Z,11Z)/20:3(8Z,11Z,14Z)) + Coenzyme A
DG(20:0/20:3(5Z,8Z,11Z)/0:0) + Arachidonyl-CoA => TG(20:0/20:3(5Z,8Z,11Z)/20:4(5Z,8Z,11Z,14Z)) + Coenzyme A
DG(20:0/20:3(5Z,8Z,11Z)/0:0) + Eicosatetraenoyl-CoA => TG(20:0/20:3(5Z,8Z,11Z)/20:4(8Z,11Z,14Z,17Z)) + Coenzyme A
DG(20:0/20:3(5Z,8Z,11Z)/0:0) + Eicosapentaenoyl-CoA => TG(20:0/20:3(5Z,8Z,11Z)/20:5(5Z,8Z,11Z,14Z,17Z)) + Coenzyme A
DG(20:0/20:3(5Z,8Z,11Z)/0:0) + Docosanoyl-CoA => TG(20:0/20:3(5Z,8Z,11Z)/22:0) + Coenzyme A
DG(20:0/20:3(5Z,8Z,11Z)/0:0) + Erucoyl-CoA => TG(20:0/20:3(5Z,8Z,11Z)/22:1(13Z)) + Coenzyme A
DG(20:0/20:3(5Z,8Z,11Z)/0:0) + Docosadienoyl-CoA => TG(20:0/20:3(5Z,8Z,11Z)/22:2(13Z,16Z)) + Coenzyme A
DG(20:0/20:3(5Z,8Z,11Z)/0:0) + Adrenoyl-CoA => TG(20:0/20:3(5Z,8Z,11Z)/22:4(7Z,10Z,13Z,16Z)) + Coenzyme A
DG(20:0/20:3(5Z,8Z,11Z)/0:0) + Osbondoyl-CoA => TG(20:0/20:3(5Z,8Z,11Z)/22:5(4Z,7Z,10Z,13Z,16Z)) + Coenzyme A
DG(20:0/20:3(5Z,8Z,11Z)/0:0) + Clupanodonoyl-CoA => TG(20:0/20:3(5Z,8Z,11Z)/22:5(7Z,10Z,13Z,16Z,19Z)) + Coenzyme A
DG(20:0/20:3(5Z,8Z,11Z)/0:0) + Docosahexaenoyl-CoA => TG(20:0/20:3(5Z,8Z,11Z)/22:6(4Z,7Z,10Z,13Z,16Z,19Z)) + Coenzyme A
DG(20:0/20:3(5Z,8Z,11Z)/0:0) + Tetracosanoyl-CoA   => TG(20:0/20:3(5Z,8Z,11Z)/24:0) + Coenzyme A
DG(20:0/20:3(5Z,8Z,11Z)/0:0) + Nervonoyl-CoA => TG(20:0/20:3(5Z,8Z,11Z)/24:1(15Z)) + Coenzyme A
DG(20:0/20:3(8Z,11Z,14Z)/0:0) + Dihomo-γ-Linolenoyl-CoA => TG(20:0/20:3(8Z,11Z,14Z)/20:3(8Z,11Z,14Z)) + Coenzyme A
DG(20:0/20:3(8Z,11Z,14Z)/0:0) + Arachidonyl-CoA => TG(20:0/20:3(8Z,11Z,14Z)/20:4(5Z,8Z,11Z,14Z)) + Coenzyme A
DG(20:0/20:3(8Z,11Z,14Z)/0:0) + Eicosatetraenoyl-CoA => TG(20:0/20:3(8Z,11Z,14Z)/20:4(8Z,11Z,14Z,17Z)) + Coenzyme A
DG(20:0/20:3(8Z,11Z,14Z)/0:0) + Eicosapentaenoyl-CoA => TG(20:0/20:3(8Z,11Z,14Z)/20:5(5Z,8Z,11Z,14Z,17Z)) + Coenzyme A
DG(20:0/20:3(8Z,11Z,14Z)/0:0) + Docosanoyl-CoA => TG(20:0/20:3(8Z,11Z,14Z)/22:0) + Coenzyme A
DG(20:0/20:3(8Z,11Z,14Z)/0:0) + Erucoyl-CoA => TG(20:0/20:3(8Z,11Z,14Z)/22:1(13Z)) + Coenzyme A
DG(20:0/20:3(8Z,11Z,14Z)/0:0) + Docosadienoyl-CoA => TG(20:0/20:3(8Z,11Z,14Z)/22:2(13Z,16Z)) + Coenzyme A
DG(20:0/20:3(8Z,11Z,14Z)/0:0) + Adrenoyl-CoA => TG(20:0/20:3(8Z,11Z,14Z)/22:4(7Z,10Z,13Z,16Z)) + Coenzyme A
DG(20:0/20:3(8Z,11Z,14Z)/0:0) + Osbondoyl-CoA => TG(20:0/20:3(8Z,11Z,14Z)/22:5(4Z,7Z,10Z,13Z,16Z)) + Coenzyme A
DG(20:0/20:3(8Z,11Z,14Z)/0:0) + Clupanodonoyl-CoA => TG(20:0/20:3(8Z,11Z,14Z)/22:5(7Z,10Z,13Z,16Z,19Z)) + Coenzyme A
DG(20:0/20:3(8Z,11Z,14Z)/0:0) + Docosahexaenoyl-CoA => TG(20:0/20:3(8Z,11Z,14Z)/22:6(4Z,7Z,10Z,13Z,16Z,19Z)) + Coenzyme A
DG(20:0/20:3(8Z,11Z,14Z)/0:0) + Tetracosanoyl-CoA   => TG(20:0/20:3(8Z,11Z,14Z)/24:0) + Coenzyme A
DG(20:0/20:3(8Z,11Z,14Z)/0:0) + Nervonoyl-CoA => TG(20:0/20:3(8Z,11Z,14Z)/24:1(15Z)) + Coenzyme A
DG(20:0/20:4(5Z,8Z,11Z,14Z)/0:0) + Arachidonyl-CoA => TG(20:0/20:4(5Z,8Z,11Z,14Z)/20:4(5Z,8Z,11Z,14Z))[iso3] + Coenzyme A
DG(20:0/20:4(5Z,8Z,11Z,14Z)/0:0) + Eicosatetraenoyl-CoA => TG(20:0/20:4(5Z,8Z,11Z,14Z)/20:4(8Z,11Z,14Z,17Z)) + Coenzyme A
DG(20:0/20:4(5Z,8Z,11Z,14Z)/0:0) + Eicosapentaenoyl-CoA => TG(20:0/20:4(5Z,8Z,11Z,14Z)/20:5(5Z,8Z,11Z,14Z,17Z)) + Coenzyme A
DG(20:0/20:4(5Z,8Z,11Z,14Z)/0:0) + Docosanoyl-CoA => TG(20:0/20:4(5Z,8Z,11Z,14Z)/22:0) + Coenzyme A
DG(20:0/20:4(5Z,8Z,11Z,14Z)/0:0) + Erucoyl-CoA => TG(20:0/20:4(5Z,8Z,11Z,14Z)/22:1(13Z)) + Coenzyme A
DG(20:0/20:4(5Z,8Z,11Z,14Z)/0:0) + Docosadienoyl-CoA => TG(20:0/20:4(5Z,8Z,11Z,14Z)/22:2(13Z,16Z)) + Coenzyme A
DG(20:0/20:4(5Z,8Z,11Z,14Z)/0:0) + Adrenoyl-CoA => TG(20:0/20:4(5Z,8Z,11Z,14Z)/22:4(7Z,10Z,13Z,16Z)) + Coenzyme A
DG(20:0/20:4(5Z,8Z,11Z,14Z)/0:0) + Osbondoyl-CoA => TG(20:0/20:4(5Z,8Z,11Z,14Z)/22:5(4Z,7Z,10Z,13Z,16Z)) + Coenzyme A
DG(20:0/20:4(5Z,8Z,11Z,14Z)/0:0) + Clupanodonoyl-CoA => TG(20:0/20:4(5Z,8Z,11Z,14Z)/22:5(7Z,10Z,13Z,16Z,19Z)) + Coenzyme A
DG(20:0/20:4(5Z,8Z,11Z,14Z)/0:0) + Docosahexaenoyl-CoA => TG(20:0/20:4(5Z,8Z,11Z,14Z)/22:6(4Z,7Z,10Z,13Z,16Z,19Z)) + Coenzyme A
DG(20:0/20:4(5Z,8Z,11Z,14Z)/0:0) + Tetracosanoyl-CoA   => TG(20:0/20:4(5Z,8Z,11Z,14Z)/24:0) + Coenzyme A
DG(20:0/20:4(5Z,8Z,11Z,14Z)/0:0) + Nervonoyl-CoA => TG(20:0/20:4(5Z,8Z,11Z,14Z)/24:1(15Z)) + Coenzyme A
DG(20:0/20:4(8Z,11Z,14Z,17Z)/0:0) + Eicosatetraenoyl-CoA => TG(20:0/20:4(8Z,11Z,14Z,17Z)/20:4(8Z,11Z,14Z,17Z)) + Coenzyme A
DG(20:0/20:4(8Z,11Z,14Z,17Z)/0:0) + Eicosapentaenoyl-CoA => TG(20:0/20:4(8Z,11Z,14Z,17Z)/20:5(5Z,8Z,11Z,14Z,17Z)) + Coenzyme A
DG(20:0/20:4(8Z,11Z,14Z,17Z)/0:0) + Docosanoyl-CoA => TG(20:0/20:4(8Z,11Z,14Z,17Z)/22:0) + Coenzyme A
DG(20:0/20:4(8Z,11Z,14Z,17Z)/0:0) + Erucoyl-CoA => TG(20:0/20:4(8Z,11Z,14Z,17Z)/22:1(13Z)) + Coenzyme A
DG(20:0/20:4(8Z,11Z,14Z,17Z)/0:0) + Docosadienoyl-CoA => TG(20:0/20:4(8Z,11Z,14Z,17Z)/22:2(13Z,16Z)) + Coenzyme A
DG(20:0/20:4(8Z,11Z,14Z,17Z)/0:0) + Adrenoyl-CoA => TG(20:0/20:4(8Z,11Z,14Z,17Z)/22:4(7Z,10Z,13Z,16Z)) + Coenzyme A
DG(20:0/20:4(8Z,11Z,14Z,17Z)/0:0) + Osbondoyl-CoA => TG(20:0/20:4(8Z,11Z,14Z,17Z)/22:5(4Z,7Z,10Z,13Z,16Z)) + Coenzyme A
DG(20:0/20:4(8Z,11Z,14Z,17Z)/0:0) + Clupanodonoyl-CoA => TG(20:0/20:4(8Z,11Z,14Z,17Z)/22:5(7Z,10Z,13Z,16Z,19Z)) + Coenzyme A
DG(20:0/20:4(8Z,11Z,14Z,17Z)/0:0) + Docosahexaenoyl-CoA => TG(20:0/20:4(8Z,11Z,14Z,17Z)/22:6(4Z,7Z,10Z,13Z,16Z,19Z)) + Coenzyme A
DG(20:0/20:4(8Z,11Z,14Z,17Z)/0:0) + Tetracosanoyl-CoA   => TG(20:0/20:4(8Z,11Z,14Z,17Z)/24:0) + Coenzyme A
DG(20:0/20:4(8Z,11Z,14Z,17Z)/0:0) + Nervonoyl-CoA => TG(20:0/20:4(8Z,11Z,14Z,17Z)/24:1(15Z)) + Coenzyme A
DG(20:0/20:5(5Z,8Z,11Z,14Z,17Z)/0:0) + Eicosapentaenoyl-CoA => TG(20:0/20:5(5Z,8Z,11Z,14Z,17Z)/20:5(5Z,8Z,11Z,14Z,17Z)) + Coenzyme A
DG(20:0/20:5(5Z,8Z,11Z,14Z,17Z)/0:0) + Docosanoyl-CoA => TG(20:0/20:5(5Z,8Z,11Z,14Z,17Z)/22:0) + Coenzyme A
DG(20:0/20:5(5Z,8Z,11Z,14Z,17Z)/0:0) + Erucoyl-CoA => TG(20:0/20:5(5Z,8Z,11Z,14Z,17Z)/22:1(13Z)) + Coenzyme A
DG(20:0/20:5(5Z,8Z,11Z,14Z,17Z)/0:0) + Docosadienoyl-CoA => TG(20:0/20:5(5Z,8Z,11Z,14Z,17Z)/22:2(13Z,16Z)) + Coenzyme A
DG(20:0/20:5(5Z,8Z,11Z,14Z,17Z)/0:0) + Adrenoyl-CoA => TG(20:0/20:5(5Z,8Z,11Z,14Z,17Z)/22:4(7Z,10Z,13Z,16Z)) + Coenzyme A
DG(20:0/20:5(5Z,8Z,11Z,14Z,17Z)/0:0) + Osbondoyl-CoA => TG(20:0/20:5(5Z,8Z,11Z,14Z,17Z)/22:5(4Z,7Z,10Z,13Z,16Z)) + Coenzyme A
DG(20:0/20:5(5Z,8Z,11Z,14Z,17Z)/0:0) + Clupanodonoyl-CoA => TG(20:0/20:5(5Z,8Z,11Z,14Z,17Z)/22:5(7Z,10Z,13Z,16Z,19Z)) + Coenzyme A
DG(20:0/20:5(5Z,8Z,11Z,14Z,17Z)/0:0) + Docosahexaenoyl-CoA => TG(20:0/20:5(5Z,8Z,11Z,14Z,17Z)/22:6(4Z,7Z,10Z,13Z,16Z,19Z)) + Coenzyme A
DG(20:0/20:5(5Z,8Z,11Z,14Z,17Z)/0:0) + Tetracosanoyl-CoA   => TG(20:0/20:5(5Z,8Z,11Z,14Z,17Z)/24:0) + Coenzyme A
DG(20:0/20:5(5Z,8Z,11Z,14Z,17Z)/0:0) + Nervonoyl-CoA => TG(20:0/20:5(5Z,8Z,11Z,14Z,17Z)/24:1(15Z)) + Coenzyme A
DG(20:0/22:0/0:0) + Docosanoyl-CoA => TG(20:0/22:0/22:0) + Coenzyme A
DG(20:0/22:0/0:0) + Erucoyl-CoA => TG(20:0/22:0/22:1(13Z)) + Coenzyme A
DG(20:0/22:0/0:0) + Docosadienoyl-CoA => TG(20:0/22:0/22:2(13Z,16Z)) + Coenzyme A
DG(20:0/22:0/0:0) + Adrenoyl-CoA => TG(20:0/22:0/22:4(7Z,10Z,13Z,16Z)) + Coenzyme A
DG(20:0/22:0/0:0) + Osbondoyl-CoA => TG(20:0/22:0/22:5(4Z,7Z,10Z,13Z,16Z)) + Coenzyme A
DG(20:0/22:0/0:0) + Clupanodonoyl-CoA => TG(20:0/22:0/22:5(7Z,10Z,13Z,16Z,19Z)) + Coenzyme A
DG(20:0/22:0/0:0) + Docosahexaenoyl-CoA => TG(20:0/22:0/22:6(4Z,7Z,10Z,13Z,16Z,19Z)) + Coenzyme A
DG(20:0/22:0/0:0) + Tetracosanoyl-CoA   => TG(20:0/22:0/24:0) + Coenzyme A
DG(20:0/22:0/0:0) + Nervonoyl-CoA => TG(20:0/22:0/24:1(15Z)) + Coenzyme A
DG(20:0/22:1(13Z)/0:0) + Erucoyl-CoA => TG(20:0/22:1(13Z)/22:1(13Z)) + Coenzyme A
DG(20:0/22:1(13Z)/0:0) + Docosadienoyl-CoA => TG(20:0/22:1(13Z)/22:2(13Z,16Z)) + Coenzyme A
DG(20:0/22:1(13Z)/0:0) + Adrenoyl-CoA => TG(20:0/22:1(13Z)/22:4(7Z,10Z,13Z,16Z)) + Coenzyme A
DG(20:0/22:1(13Z)/0:0) + Osbondoyl-CoA => TG(20:0/22:1(13Z)/22:5(4Z,7Z,10Z,13Z,16Z)) + Coenzyme A
DG(20:0/22:1(13Z)/0:0) + Clupanodonoyl-CoA => TG(20:0/22:1(13Z)/22:5(7Z,10Z,13Z,16Z,19Z)) + Coenzyme A
DG(20:0/22:1(13Z)/0:0) + Docosahexaenoyl-CoA => TG(20:0/22:1(13Z)/22:6(4Z,7Z,10Z,13Z,16Z,19Z)) + Coenzyme A
DG(20:0/22:1(13Z)/0:0) + Tetracosanoyl-CoA   => TG(20:0/22:1(13Z)/24:0) + Coenzyme A
DG(20:0/22:1(13Z)/0:0) + Nervonoyl-CoA => TG(20:0/22:1(13Z)/24:1(15Z)) + Coenzyme A
DG(20:0/22:2(13Z,16Z)/0:0) + Docosadienoyl-CoA => TG(20:0/22:2(13Z,16Z)/22:2(13Z,16Z)) + Coenzyme A
DG(20:0/22:2(13Z,16Z)/0:0) + Adrenoyl-CoA => TG(20:0/22:2(13Z,16Z)/22:4(7Z,10Z,13Z,16Z)) + Coenzyme A
DG(20:0/22:2(13Z,16Z)/0:0) + Osbondoyl-CoA => TG(20:0/22:2(13Z,16Z)/22:5(4Z,7Z,10Z,13Z,16Z)) + Coenzyme A
DG(20:0/22:2(13Z,16Z)/0:0) + Clupanodonoyl-CoA => TG(20:0/22:2(13Z,16Z)/22:5(7Z,10Z,13Z,16Z,19Z)) + Coenzyme A
DG(20:0/22:2(13Z,16Z)/0:0) + Docosahexaenoyl-CoA => TG(20:0/22:2(13Z,16Z)/22:6(4Z,7Z,10Z,13Z,16Z,19Z)) + Coenzyme A
DG(20:0/22:2(13Z,16Z)/0:0) + Tetracosanoyl-CoA   => TG(20:0/22:2(13Z,16Z)/24:0) + Coenzyme A
DG(20:0/22:2(13Z,16Z)/0:0) + Nervonoyl-CoA => TG(20:0/22:2(13Z,16Z)/24:1(15Z)) + Coenzyme A
DG(20:0/22:4(7Z,10Z,13Z,16Z)/0:0) + Adrenoyl-CoA => TG(20:0/22:4(7Z,10Z,13Z,16Z)/22:4(7Z,10Z,13Z,16Z)) + Coenzyme A
DG(20:0/22:4(7Z,10Z,13Z,16Z)/0:0) + Osbondoyl-CoA => TG(20:0/22:4(7Z,10Z,13Z,16Z)/22:5(4Z,7Z,10Z,13Z,16Z)) + Coenzyme A
DG(20:0/22:4(7Z,10Z,13Z,16Z)/0:0) + Clupanodonoyl-CoA => TG(20:0/22:4(7Z,10Z,13Z,16Z)/22:5(7Z,10Z,13Z,16Z,19Z)) + Coenzyme A
DG(20:0/22:4(7Z,10Z,13Z,16Z)/0:0) + Docosahexaenoyl-CoA => TG(20:0/22:4(7Z,10Z,13Z,16Z)/22:6(4Z,7Z,10Z,13Z,16Z,19Z)) + Coenzyme A
DG(20:0/22:4(7Z,10Z,13Z,16Z)/0:0) + Tetracosanoyl-CoA   => TG(20:0/22:4(7Z,10Z,13Z,16Z)/24:0) + Coenzyme A
DG(20:0/22:4(7Z,10Z,13Z,16Z)/0:0) + Nervonoyl-CoA => TG(20:0/22:4(7Z,10Z,13Z,16Z)/24:1(15Z)) + Coenzyme A
DG(20:0/22:5(4Z,7Z,10Z,13Z,16Z)/0:0) + Osbondoyl-CoA => TG(20:0/22:5(4Z,7Z,10Z,13Z,16Z)/22:5(4Z,7Z,10Z,13Z,16Z)) + Coenzyme A
DG(20:0/22:5(4Z,7Z,10Z,13Z,16Z)/0:0) + Clupanodonoyl-CoA => TG(20:0/22:5(4Z,7Z,10Z,13Z,16Z)/22:5(7Z,10Z,13Z,16Z,19Z)) + Coenzyme A
DG(20:0/22:5(4Z,7Z,10Z,13Z,16Z)/0:0) + Docosahexaenoyl-CoA => TG(20:0/22:5(4Z,7Z,10Z,13Z,16Z)/22:6(4Z,7Z,10Z,13Z,16Z,19Z)) + Coenzyme A
DG(20:0/22:5(4Z,7Z,10Z,13Z,16Z)/0:0) + Tetracosanoyl-CoA   => TG(20:0/22:5(4Z,7Z,10Z,13Z,16Z)/24:0) + Coenzyme A
DG(20:0/22:5(4Z,7Z,10Z,13Z,16Z)/0:0) + Nervonoyl-CoA => TG(20:0/22:5(4Z,7Z,10Z,13Z,16Z)/24:1(15Z)) + Coenzyme A
DG(20:0/22:5(7Z,10Z,13Z,16Z,19Z)/0:0) + Clupanodonoyl-CoA => TG(20:0/22:5(7Z,10Z,13Z,16Z,19Z)/22:5(7Z,10Z,13Z,16Z,19Z)) + Coenzyme A
DG(20:0/22:5(7Z,10Z,13Z,16Z,19Z)/0:0) + Docosahexaenoyl-CoA => TG(20:0/22:5(7Z,10Z,13Z,16Z,19Z)/22:6(4Z,7Z,10Z,13Z,16Z,19Z)) + Coenzyme A
DG(20:0/22:5(7Z,10Z,13Z,16Z,19Z)/0:0) + Tetracosanoyl-CoA   => TG(20:0/22:5(7Z,10Z,13Z,16Z,19Z)/24:0) + Coenzyme A
DG(20:0/22:5(7Z,10Z,13Z,16Z,19Z)/0:0) + Nervonoyl-CoA => TG(20:0/22:5(7Z,10Z,13Z,16Z,19Z)/24:1(15Z)) + Coenzyme A
DG(20:0/22:6(4Z,7Z,10Z,13Z,16Z,19Z)/0:0) + Docosahexaenoyl-CoA => TG(20:0/22:6(4Z,7Z,10Z,13Z,16Z,19Z)/22:6(4Z,7Z,10Z,13Z,16Z,19Z)) + Coenzyme A
DG(20:0/22:6(4Z,7Z,10Z,13Z,16Z,19Z)/0:0) + Tetracosanoyl-CoA   => TG(20:0/22:6(4Z,7Z,10Z,13Z,16Z,19Z)/24:0) + Coenzyme A
DG(20:0/22:6(4Z,7Z,10Z,13Z,16Z,19Z)/0:0) + Nervonoyl-CoA => TG(20:0/22:6(4Z,7Z,10Z,13Z,16Z,19Z)/24:1(15Z)) + Coenzyme A
DG(20:0/24:0/0:0) + Tetracosanoyl-CoA   => TG(20:0/24:0/24:0) + Coenzyme A
DG(20:0/24:0/0:0) + Nervonoyl-CoA => TG(20:0/24:0/24:1(15Z)) + Coenzyme A
DG(20:0/24:1(15Z)/0:0) + Nervonoyl-CoA => TG(20:0/24:1(15Z)/24:1(15Z)) + Coenzyme A
DG(20:1(11Z)/20:1(11Z)/0:0) + Gondoyl-CoA => TG(20:1(11Z)/20:1(11Z)/20:1(11Z)) + Coenzyme A
DG(20:1(11Z)/20:1(11Z)/0:0) + Eicosadienoyl-CoA => TG(20:1(11Z)/20:1(11Z)/20:2(11Z,14Z)) + Coenzyme A
DG(20:1(11Z)/20:1(11Z)/0:0) + Meadoyl-CoA => TG(20:1(11Z)/20:1(11Z)/20:3(5Z,8Z,11Z)) + Coenzyme A
DG(20:1(11Z)/20:1(11Z)/0:0) + Dihomo-γ-Linolenoyl-CoA => TG(20:1(11Z)/20:1(11Z)/20:3(8Z,11Z,14Z)) + Coenzyme A
DG(20:1(11Z)/20:1(11Z)/0:0) + Arachidonyl-CoA => TG(20:1(11Z)/20:1(11Z)/20:4(5Z,8Z,11Z,14Z))[iso3] + Coenzyme A
DG(20:1(11Z)/20:1(11Z)/0:0) + Eicosatetraenoyl-CoA => TG(20:1(11Z)/20:1(11Z)/20:4(8Z,11Z,14Z,17Z)) + Coenzyme A
DG(20:1(11Z)/20:1(11Z)/0:0) + Eicosapentaenoyl-CoA => TG(20:1(11Z)/20:1(11Z)/20:5(5Z,8Z,11Z,14Z,17Z)) + Coenzyme A
DG(20:1(11Z)/20:1(11Z)/0:0) + Docosanoyl-CoA => TG(20:1(11Z)/20:1(11Z)/22:0) + Coenzyme A
DG(20:1(11Z)/20:1(11Z)/0:0) + Erucoyl-CoA => TG(20:1(11Z)/20:1(11Z)/22:1(13Z)) + Coenzyme A
DG(20:1(11Z)/20:1(11Z)/0:0) + Docosadienoyl-CoA => TG(20:1(11Z)/20:1(11Z)/22:2(13Z,16Z)) + Coenzyme A
DG(20:1(11Z)/20:1(11Z)/0:0) + Adrenoyl-CoA => TG(20:1(11Z)/20:1(11Z)/22:4(7Z,10Z,13Z,16Z)) + Coenzyme A
DG(20:1(11Z)/20:1(11Z)/0:0) + Osbondoyl-CoA => TG(20:1(11Z)/20:1(11Z)/22:5(4Z,7Z,10Z,13Z,16Z)) + Coenzyme A
DG(20:1(11Z)/20:1(11Z)/0:0) + Clupanodonoyl-CoA => TG(20:1(11Z)/20:1(11Z)/22:5(7Z,10Z,13Z,16Z,19Z)) + Coenzyme A
DG(20:1(11Z)/20:1(11Z)/0:0) + Docosahexaenoyl-CoA => TG(20:1(11Z)/20:1(11Z)/22:6(4Z,7Z,10Z,13Z,16Z,19Z)) + Coenzyme A
DG(20:1(11Z)/20:1(11Z)/0:0) + Tetracosanoyl-CoA   => TG(20:1(11Z)/20:1(11Z)/24:0) + Coenzyme A
DG(20:1(11Z)/20:1(11Z)/0:0) + Nervonoyl-CoA => TG(20:1(11Z)/20:1(11Z)/24:1(15Z)) + Coenzyme A
DG(20:1(11Z)/20:2(11Z,14Z)/0:0) + Eicosadienoyl-CoA => TG(20:1(11Z)/20:2(11Z,14Z)/20:2(11Z,14Z)) + Coenzyme A
DG(20:1(11Z)/20:2(11Z,14Z)/0:0) + Meadoyl-CoA => TG(20:1(11Z)/20:2(11Z,14Z)/20:3(5Z,8Z,11Z)) + Coenzyme A
DG(20:1(11Z)/20:2(11Z,14Z)/0:0) + Dihomo-γ-Linolenoyl-CoA => TG(20:1(11Z)/20:2(11Z,14Z)/20:3(8Z,11Z,14Z)) + Coenzyme A
DG(20:1(11Z)/20:2(11Z,14Z)/0:0) + Arachidonyl-CoA => TG(20:1(11Z)/20:2(11Z,14Z)/20:4(5Z,8Z,11Z,14Z)) + Coenzyme A
DG(20:1(11Z)/20:2(11Z,14Z)/0:0) + Eicosatetraenoyl-CoA => TG(20:1(11Z)/20:2(11Z,14Z)/20:4(8Z,11Z,14Z,17Z)) + Coenzyme A
DG(20:1(11Z)/20:2(11Z,14Z)/0:0) + Eicosapentaenoyl-CoA => TG(20:1(11Z)/20:2(11Z,14Z)/20:5(5Z,8Z,11Z,14Z,17Z)) + Coenzyme A
DG(20:1(11Z)/20:2(11Z,14Z)/0:0) + Docosanoyl-CoA => TG(20:1(11Z)/20:2(11Z,14Z)/22:0) + Coenzyme A
DG(20:1(11Z)/20:2(11Z,14Z)/0:0) + Erucoyl-CoA => TG(20:1(11Z)/20:2(11Z,14Z)/22:1(13Z)) + Coenzyme A
DG(20:1(11Z)/20:2(11Z,14Z)/0:0) + Docosadienoyl-CoA => TG(20:1(11Z)/20:2(11Z,14Z)/22:2(13Z,16Z)) + Coenzyme A
DG(20:1(11Z)/20:2(11Z,14Z)/0:0) + Adrenoyl-CoA => TG(20:1(11Z)/20:2(11Z,14Z)/22:4(7Z,10Z,13Z,16Z)) + Coenzyme A
DG(20:1(11Z)/20:2(11Z,14Z)/0:0) + Osbondoyl-CoA => TG(20:1(11Z)/20:2(11Z,14Z)/22:5(4Z,7Z,10Z,13Z,16Z)) + Coenzyme A
DG(20:1(11Z)/20:2(11Z,14Z)/0:0) + Clupanodonoyl-CoA => TG(20:1(11Z)/20:2(11Z,14Z)/22:5(7Z,10Z,13Z,16Z,19Z)) + Coenzyme A
DG(20:1(11Z)/20:2(11Z,14Z)/0:0) + Docosahexaenoyl-CoA => TG(20:1(11Z)/20:2(11Z,14Z)/22:6(4Z,7Z,10Z,13Z,16Z,19Z)) + Coenzyme A
DG(20:1(11Z)/20:2(11Z,14Z)/0:0) + Tetracosanoyl-CoA   => TG(20:1(11Z)/20:2(11Z,14Z)/24:0) + Coenzyme A
DG(20:1(11Z)/20:2(11Z,14Z)/0:0) + Nervonoyl-CoA => TG(20:1(11Z)/20:2(11Z,14Z)/24:1(15Z)) + Coenzyme A
DG(20:1(11Z)/20:3(5Z,8Z,11Z)/0:0) + Meadoyl-CoA => TG(20:1(11Z)/20:3(5Z,8Z,11Z)/20:3(5Z,8Z,11Z)) + Coenzyme A
DG(20:1(11Z)/20:3(5Z,8Z,11Z)/0:0) + Dihomo-γ-Linolenoyl-CoA => TG(20:1(11Z)/20:3(5Z,8Z,11Z)/20:3(8Z,11Z,14Z)) + Coenzyme A
DG(20:1(11Z)/20:3(5Z,8Z,11Z)/0:0) + Arachidonyl-CoA => TG(20:1(11Z)/20:3(5Z,8Z,11Z)/20:4(5Z,8Z,11Z,14Z)) + Coenzyme A
DG(20:1(11Z)/20:3(5Z,8Z,11Z)/0:0) + Eicosatetraenoyl-CoA => TG(20:1(11Z)/20:3(5Z,8Z,11Z)/20:4(8Z,11Z,14Z,17Z)) + Coenzyme A
DG(20:1(11Z)/20:3(5Z,8Z,11Z)/0:0) + Eicosapentaenoyl-CoA => TG(20:1(11Z)/20:3(5Z,8Z,11Z)/20:5(5Z,8Z,11Z,14Z,17Z)) + Coenzyme A
DG(20:1(11Z)/20:3(5Z,8Z,11Z)/0:0) + Docosanoyl-CoA => TG(20:1(11Z)/20:3(5Z,8Z,11Z)/22:0) + Coenzyme A
DG(20:1(11Z)/20:3(5Z,8Z,11Z)/0:0) + Erucoyl-CoA => TG(20:1(11Z)/20:3(5Z,8Z,11Z)/22:1(13Z)) + Coenzyme A
DG(20:1(11Z)/20:3(5Z,8Z,11Z)/0:0) + Docosadienoyl-CoA => TG(20:1(11Z)/20:3(5Z,8Z,11Z)/22:2(13Z,16Z)) + Coenzyme A
DG(20:1(11Z)/20:3(5Z,8Z,11Z)/0:0) + Adrenoyl-CoA => TG(20:1(11Z)/20:3(5Z,8Z,11Z)/22:4(7Z,10Z,13Z,16Z)) + Coenzyme A
DG(20:1(11Z)/20:3(5Z,8Z,11Z)/0:0) + Osbondoyl-CoA => TG(20:1(11Z)/20:3(5Z,8Z,11Z)/22:5(4Z,7Z,10Z,13Z,16Z)) + Coenzyme A
DG(20:1(11Z)/20:3(5Z,8Z,11Z)/0:0) + Clupanodonoyl-CoA => TG(20:1(11Z)/20:3(5Z,8Z,11Z)/22:5(7Z,10Z,13Z,16Z,19Z)) + Coenzyme A
DG(20:1(11Z)/20:3(5Z,8Z,11Z)/0:0) + Docosahexaenoyl-CoA => TG(20:1(11Z)/20:3(5Z,8Z,11Z)/22:6(4Z,7Z,10Z,13Z,16Z,19Z)) + Coenzyme A
DG(20:1(11Z)/20:3(5Z,8Z,11Z)/0:0) + Tetracosanoyl-CoA   => TG(20:1(11Z)/20:3(5Z,8Z,11Z)/24:0) + Coenzyme A
DG(20:1(11Z)/20:3(5Z,8Z,11Z)/0:0) + Nervonoyl-CoA => TG(20:1(11Z)/20:3(5Z,8Z,11Z)/24:1(15Z)) + Coenzyme A
DG(20:1(11Z)/20:3(8Z,11Z,14Z)/0:0) + Dihomo-γ-Linolenoyl-CoA => TG(20:1(11Z)/20:3(8Z,11Z,14Z)/20:3(8Z,11Z,14Z)) + Coenzyme A
DG(20:1(11Z)/20:3(8Z,11Z,14Z)/0:0) + Arachidonyl-CoA => TG(20:1(11Z)/20:3(8Z,11Z,14Z)/20:4(5Z,8Z,11Z,14Z)) + Coenzyme A
DG(20:1(11Z)/20:3(8Z,11Z,14Z)/0:0) + Eicosatetraenoyl-CoA => TG(20:1(11Z)/20:3(8Z,11Z,14Z)/20:4(8Z,11Z,14Z,17Z)) + Coenzyme A
DG(20:1(11Z)/20:3(8Z,11Z,14Z)/0:0) + Eicosapentaenoyl-CoA => TG(20:1(11Z)/20:3(8Z,11Z,14Z)/20:5(5Z,8Z,11Z,14Z,17Z)) + Coenzyme A
DG(20:1(11Z)/20:3(8Z,11Z,14Z)/0:0) + Docosanoyl-CoA => TG(20:1(11Z)/20:3(8Z,11Z,14Z)/22:0) + Coenzyme A
DG(20:1(11Z)/20:3(8Z,11Z,14Z)/0:0) + Erucoyl-CoA => TG(20:1(11Z)/20:3(8Z,11Z,14Z)/22:1(13Z)) + Coenzyme A
DG(20:1(11Z)/20:3(8Z,11Z,14Z)/0:0) + Docosadienoyl-CoA => TG(20:1(11Z)/20:3(8Z,11Z,14Z)/22:2(13Z,16Z)) + Coenzyme A
DG(20:1(11Z)/20:3(8Z,11Z,14Z)/0:0) + Adrenoyl-CoA => TG(20:1(11Z)/20:3(8Z,11Z,14Z)/22:4(7Z,10Z,13Z,16Z)) + Coenzyme A
DG(20:1(11Z)/20:3(8Z,11Z,14Z)/0:0) + Osbondoyl-CoA => TG(20:1(11Z)/20:3(8Z,11Z,14Z)/22:5(4Z,7Z,10Z,13Z,16Z)) + Coenzyme A
DG(20:1(11Z)/20:3(8Z,11Z,14Z)/0:0) + Clupanodonoyl-CoA => TG(20:1(11Z)/20:3(8Z,11Z,14Z)/22:5(7Z,10Z,13Z,16Z,19Z)) + Coenzyme A
DG(20:1(11Z)/20:3(8Z,11Z,14Z)/0:0) + Docosahexaenoyl-CoA => TG(20:1(11Z)/20:3(8Z,11Z,14Z)/22:6(4Z,7Z,10Z,13Z,16Z,19Z)) + Coenzyme A
DG(20:1(11Z)/20:3(8Z,11Z,14Z)/0:0) + Tetracosanoyl-CoA   => TG(20:1(11Z)/20:3(8Z,11Z,14Z)/24:0) + Coenzyme A
DG(20:1(11Z)/20:3(8Z,11Z,14Z)/0:0) + Nervonoyl-CoA => TG(20:1(11Z)/20:3(8Z,11Z,14Z)/24:1(15Z)) + Coenzyme A
DG(20:1(11Z)/20:4(5Z,8Z,11Z,14Z)/0:0) + Arachidonyl-CoA => TG(20:1(11Z)/20:4(5Z,8Z,11Z,14Z)/20:4(5Z,8Z,11Z,14Z))[iso3] + Coenzyme A
DG(20:1(11Z)/20:4(5Z,8Z,11Z,14Z)/0:0) + Eicosatetraenoyl-CoA => TG(20:1(11Z)/20:4(5Z,8Z,11Z,14Z)/20:4(8Z,11Z,14Z,17Z)) + Coenzyme A
DG(20:1(11Z)/20:4(5Z,8Z,11Z,14Z)/0:0) + Eicosapentaenoyl-CoA => TG(20:1(11Z)/20:4(5Z,8Z,11Z,14Z)/20:5(5Z,8Z,11Z,14Z,17Z)) + Coenzyme A
DG(20:1(11Z)/20:4(5Z,8Z,11Z,14Z)/0:0) + Docosanoyl-CoA => TG(20:1(11Z)/20:4(5Z,8Z,11Z,14Z)/22:0) + Coenzyme A
DG(20:1(11Z)/20:4(5Z,8Z,11Z,14Z)/0:0) + Erucoyl-CoA => TG(20:1(11Z)/20:4(5Z,8Z,11Z,14Z)/22:1(13Z)) + Coenzyme A
DG(20:1(11Z)/20:4(5Z,8Z,11Z,14Z)/0:0) + Docosadienoyl-CoA => TG(20:1(11Z)/20:4(5Z,8Z,11Z,14Z)/22:2(13Z,16Z)) + Coenzyme A
DG(20:1(11Z)/20:4(5Z,8Z,11Z,14Z)/0:0) + Adrenoyl-CoA => TG(20:1(11Z)/20:4(5Z,8Z,11Z,14Z)/22:4(7Z,10Z,13Z,16Z)) + Coenzyme A
DG(20:1(11Z)/20:4(5Z,8Z,11Z,14Z)/0:0) + Osbondoyl-CoA => TG(20:1(11Z)/20:4(5Z,8Z,11Z,14Z)/22:5(4Z,7Z,10Z,13Z,16Z)) + Coenzyme A
DG(20:1(11Z)/20:4(5Z,8Z,11Z,14Z)/0:0) + Clupanodonoyl-CoA => TG(20:1(11Z)/20:4(5Z,8Z,11Z,14Z)/22:5(7Z,10Z,13Z,16Z,19Z)) + Coenzyme A
DG(20:1(11Z)/20:4(5Z,8Z,11Z,14Z)/0:0) + Docosahexaenoyl-CoA => TG(20:1(11Z)/20:4(5Z,8Z,11Z,14Z)/22:6(4Z,7Z,10Z,13Z,16Z,19Z)) + Coenzyme A
DG(20:1(11Z)/20:4(5Z,8Z,11Z,14Z)/0:0) + Tetracosanoyl-CoA   => TG(20:1(11Z)/20:4(5Z,8Z,11Z,14Z)/24:0) + Coenzyme A
DG(20:1(11Z)/20:4(5Z,8Z,11Z,14Z)/0:0) + Nervonoyl-CoA => TG(20:1(11Z)/20:4(5Z,8Z,11Z,14Z)/24:1(15Z)) + Coenzyme A
DG(20:1(11Z)/20:4(8Z,11Z,14Z,17Z)/0:0) + Eicosatetraenoyl-CoA => TG(20:1(11Z)/20:4(8Z,11Z,14Z,17Z)/20:4(8Z,11Z,14Z,17Z)) + Coenzyme A
DG(20:1(11Z)/20:4(8Z,11Z,14Z,17Z)/0:0) + Eicosapentaenoyl-CoA => TG(20:1(11Z)/20:4(8Z,11Z,14Z,17Z)/20:5(5Z,8Z,11Z,14Z,17Z)) + Coenzyme A
DG(20:1(11Z)/20:4(8Z,11Z,14Z,17Z)/0:0) + Docosanoyl-CoA => TG(20:1(11Z)/20:4(8Z,11Z,14Z,17Z)/22:0) + Coenzyme A
DG(20:1(11Z)/20:4(8Z,11Z,14Z,17Z)/0:0) + Erucoyl-CoA => TG(20:1(11Z)/20:4(8Z,11Z,14Z,17Z)/22:1(13Z)) + Coenzyme A
DG(20:1(11Z)/20:4(8Z,11Z,14Z,17Z)/0:0) + Docosadienoyl-CoA => TG(20:1(11Z)/20:4(8Z,11Z,14Z,17Z)/22:2(13Z,16Z)) + Coenzyme A
DG(20:1(11Z)/20:4(8Z,11Z,14Z,17Z)/0:0) + Adrenoyl-CoA => TG(20:1(11Z)/20:4(8Z,11Z,14Z,17Z)/22:4(7Z,10Z,13Z,16Z)) + Coenzyme A
DG(20:1(11Z)/20:4(8Z,11Z,14Z,17Z)/0:0) + Osbondoyl-CoA => TG(20:1(11Z)/20:4(8Z,11Z,14Z,17Z)/22:5(4Z,7Z,10Z,13Z,16Z)) + Coenzyme A
DG(20:1(11Z)/20:4(8Z,11Z,14Z,17Z)/0:0) + Clupanodonoyl-CoA => TG(20:1(11Z)/20:4(8Z,11Z,14Z,17Z)/22:5(7Z,10Z,13Z,16Z,19Z)) + Coenzyme A
DG(20:1(11Z)/20:4(8Z,11Z,14Z,17Z)/0:0) + Docosahexaenoyl-CoA => TG(20:1(11Z)/20:4(8Z,11Z,14Z,17Z)/22:6(4Z,7Z,10Z,13Z,16Z,19Z)) + Coenzyme A
DG(20:1(11Z)/20:4(8Z,11Z,14Z,17Z)/0:0) + Tetracosanoyl-CoA   => TG(20:1(11Z)/20:4(8Z,11Z,14Z,17Z)/24:0) + Coenzyme A
DG(20:1(11Z)/20:4(8Z,11Z,14Z,17Z)/0:0) + Nervonoyl-CoA => TG(20:1(11Z)/20:4(8Z,11Z,14Z,17Z)/24:1(15Z)) + Coenzyme A
DG(20:1(11Z)/20:5(5Z,8Z,11Z,14Z,17Z)/0:0) + Eicosapentaenoyl-CoA => TG(20:1(11Z)/20:5(5Z,8Z,11Z,14Z,17Z)/20:5(5Z,8Z,11Z,14Z,17Z)) + Coenzyme A
DG(20:1(11Z)/20:5(5Z,8Z,11Z,14Z,17Z)/0:0) + Docosanoyl-CoA => TG(20:1(11Z)/20:5(5Z,8Z,11Z,14Z,17Z)/22:0) + Coenzyme A
DG(20:1(11Z)/20:5(5Z,8Z,11Z,14Z,17Z)/0:0) + Erucoyl-CoA => TG(20:1(11Z)/20:5(5Z,8Z,11Z,14Z,17Z)/22:1(13Z)) + Coenzyme A
DG(20:1(11Z)/20:5(5Z,8Z,11Z,14Z,17Z)/0:0) + Docosadienoyl-CoA => TG(20:1(11Z)/20:5(5Z,8Z,11Z,14Z,17Z)/22:2(13Z,16Z)) + Coenzyme A
DG(20:1(11Z)/20:5(5Z,8Z,11Z,14Z,17Z)/0:0) + Adrenoyl-CoA => TG(20:1(11Z)/20:5(5Z,8Z,11Z,14Z,17Z)/22:4(7Z,10Z,13Z,16Z)) + Coenzyme A
DG(20:1(11Z)/20:5(5Z,8Z,11Z,14Z,17Z)/0:0) + Osbondoyl-CoA => TG(20:1(11Z)/20:5(5Z,8Z,11Z,14Z,17Z)/22:5(4Z,7Z,10Z,13Z,16Z)) + Coenzyme A
DG(20:1(11Z)/20:5(5Z,8Z,11Z,14Z,17Z)/0:0) + Clupanodonoyl-CoA => TG(20:1(11Z)/20:5(5Z,8Z,11Z,14Z,17Z)/22:5(7Z,10Z,13Z,16Z,19Z)) + Coenzyme A

Enzyme or complex: Diacylglycerol O-acyltransferase (Diacylglycerol O-acyltransferase 1, DGAT1, UniProt Q8MK44) (part 17 of 33)